One subsystem of 1382927.3 (emmamglass/Bacterial_Pathogens_GENRE_Database), a genome-scale metabolic model of Helicobacter pylori oki898: 5 reactions and 4 genes.
The model file names no subsystems; reactions are grouped by the subsystem or pathway that their identifiers have in BiGG, VMH, KEGG or MetaCyc, so a group may be only a fragment of its pathway.
The model names genes by KEGG entries, such as exm:U719_10860. These are probably homologs, not this organism's own genes.

- 10-Formyltetrahydrofolate + L-Methionyl-tRNA <=> N-Formylmethionyl-tRNA + H+ + Tetrahydrofolate in the cytosol. 10-Formyltetrahydrofolate:L-methionyl-tRNA N-formyltransferase (EC 2.1.2.9), encoded by exm:U719_10860 or hpyb:HPOKI102_06010.
- 2 NAD + Tetrahydrofolate <=> Folate + 2 NADH + 2 H+ in the cytosol. 5,6,7,8-Tetrahydrofolate:NAD+ oxidoreductase (EC 1.5.1.3), no gene assigned.
- H+ + 10-Formyltetrahydrofolate <=> 5-10-Methenyltetrahydrofolate + H2O in the cytosol. Methenyltetrahydrofolate Cyclohydrolase (EC 3.5.4.9), encoded by hpyb:HPOKI102_04130.
- NADPH + 5-10-Methenyltetrahydrofolate <=> NADP + 5-10-Methylenetetrahydrofolate in the cytosol. Methylenetetrahydrofolate Dehydrogenase (Nadp+) (EC 1.5.1.5), encoded by hpyb:HPOKI102_04130.
- ATP + 5-Formyltetrahydrofolate => ADP + Phosphate + 5-10-Methenyltetrahydrofolate in the cytosol. 5-Formyltetrahydrofolate Cyclo-Ligase (EC 6.3.3.2), encoded by hpyj:HPOKI898_03235.

Genes: exm:U719_10860, hpyb:HPOKI102_06010, hpyb:HPOKI102_04130, hpyj:HPOKI898_03235

Subsystem: One carbon pool by folate